# Oxidative phosphorylation - Synechocystis sp. LKSZ1
KEGG pathway syns00190
Organism: Synechocystis sp. LKSZ1 (Prokaryotes > Bacteria > Cyanobacteriota > Synechocystis)
Projected from a reference pathway through KEGG orthologs, so not all of it need apply to this organism.
Only part of this genome's gene assignments is listed here.
Class: Metabolism > Energy metabolism

[Reactions]
  Ubiquinone + NADH + H+ => Ubiquinol + NAD+. Ubiquinone + NADH + H+ + 4 H+ <=> Ubiquinol + NAD+ + 4 H+ (R11945, EC 7.1.1.2). Catalysed by NAD(P)H-quinone oxidoreductase subunit 1: ndhA (OLK001_32050); NAD(P)H-quinone oxidoreductase subunit 3: ndhC (OLK001_29220); NAD(P)H-quinone oxidoreductase subunit 4: ndhD4 (OLK001_05110), ndhD3 (OLK001_12790), ndhD2 (OLK001_17610), ndhD1 (OLK001_23740); NAD(P)H-quinone oxidoreductase subunit 4L: ndhE (OLK001_32020); NAD(P)H-quinone oxidoreductase subunit 5: ndhF4 (OLK001_05120), ndhF3 (OLK001_12780), ndhF1 (OLK001_23250); NAD(P)H-quinone oxidoreductase subunit 6: ndhG (OLK001_32030); NAD(P)H-quinone oxidoreductase subunit H: ndhH (OLK001_31020); NAD(P)H-quinone oxidoreductase subunit I: ndhI (OLK001_32040); NAD(P)H-quinone oxidoreductase subunit J: ndhJ (OLK001_29240); NAD(P)H-quinone oxidoreductase subunit K: ndhK (OLK001_29230); NAD(P)H-quinone oxidoreductase subunit M: OLK001_00640.

[Other genes on the map]
  ppk (OLK001_22640): polyphosphate kinase [K00937; EC 2.7.4.1]
  atpI (OLK001_26210): F-type H+-transporting ATPase subunit a [K02108]
  atpG (OLK001_26230): F-type H+-transporting ATPase subunit b [K02109]
  atpF (OLK001_26240): F-type H+-transporting ATPase subunit b [K02109]
  atpA (OLK001_26260): F-type H+/Na+-transporting ATPase subunit alpha [K02111; EC 7.1.2.2, 7.2.2.1]
  atpD (OLK001_26250): F-type H+-transporting ATPase subunit delta [K02113]
  atpE (OLK001_13780): F-type H+-transporting ATPase subunit epsilon [K02114]
  atpC (OLK001_26270): F-type H+-transporting ATPase subunit gamma [K02115]
  ctaB (OLK001_08570): heme o synthase [K02257; EC 2.5.1.141]
  OLK001_08580: hypothetical protein [K02259; EC 1.17.99.9]
  ctaDI (OLK001_16180): cytochrome c oxidase subunit I [K02274; EC 7.1.1.9]
  ctaDII (OLK001_30010): cytochrome c oxidase subunit I [K02274; EC 7.1.1.9]
  ctaCI (OLK001_16170): cytochrome c oxidase subunit II [K02275; EC 7.1.1.9]
  ctaC (OLK001_22150): cytochrome c oxidase subunit II [K02275; EC 7.1.1.9]
  ctaEII (OLK001_01010): cytochrome c oxidase subunit III [K02276; EC 7.1.1.9]
  ctaEI (OLK001_16190): cytochrome c oxidase subunit III [K02276; EC 7.1.1.9]
  ppk2 (OLK001_19040): polyphosphate kinase [K22468; EC 2.7.4.34]

[Modules complete in this genome]
  NAD(P)H:quinone oxidoreductase, chloroplasts and cyanobacteria (M00145)
  Cytochrome c oxidase, prokaryotes (M00155)
  F-type ATPase, prokaryotes and chloroplasts (M00157)
